Organism: Homo sapiens
Category: Metabolite Pathway / Metabolic

Description
A triglyceride (TG, triacylglycerol, TAG, or triacylglyceride) is an ester derived from glycerol and three fatty acids. Triglycerides are the main constituents of body fat in humans and other animals, as well as vegetable fat. They are also present in the blood to enable the bidirectional transference of adipose fat and blood glucose from the liver, and are a major component of human skin oils. (Wikipedia) De novo biosynthesis of triglycerides is also known as the phosphatidic acid pathway, and it is mainly associated with the liver and adipose tissue. All membrane-localized enzymes are coloured dark green in the image. First, dihydroxyacetone phosphate (or glycerone phosphate) from glycolysis is used by the cytosolic enzyme glycerol-3-phosphate dehydrogenase [NAD(+)] to synthesize sn-glycerol 3-phosphate. Second, the mitochondrial outer membrane enzyme glycerol-3-phosphate acyltransferase esterifies an acyl-group to the sn-1 position of sn-glycerol 3-phosphate to form 1-acyl-sn-glycerol 3-phosphate (lysophosphatidic acid or LPA). The next three steps are localized to the endoplasmic reticulum membrane. The enzyme 1-acyl-sn-glycerol-3-phosphate acyltransferase converts LPA into phosphatidic acid (1,2-diacyl-sn-glycerol 3-phosphate) by esterifying an acyl-group to the sn-2 position of the glycerol backbone. Next, magnesium-dependent phosphatidate phosphatase catalyzes the conversion of phosphatidic acid into diacylglycerol. Last, the enzyme diacylglycerol O-acyltransferase synthesizes triacylglycerol from diacylglycerol and a fatty acyl-CoA.

Steps
1. NADH + Dihydroxyacetone phosphate + Hydrogen Ion => NAD + Glycerol 3-phosphate; catalyst: Glycerol-3-phosphate dehydrogenase [NAD(+)], cytoplasmic (GPD1)
2. Eicosanoyl-CoA + Glycerol 3-phosphate => Coenzyme A + LPA(20:0/0:0); catalyst: Glycerol-3-phosphate acyltransferase 1, mitochondrial (GPAM)
3. Linoleoyl-CoA + LPA(20:0/0:0) => Coenzyme A + PA(20:0/18:2(9Z,12Z)); catalyst: 1-acyl-sn-glycerol-3-phosphate acyltransferase alpha (AGPAT1)
4. Water + PA(20:0/18:2(9Z,12Z)) => Phosphate + DG(20:0/18:2(9Z,12Z)/0:0); catalyst: Phosphatidate phosphatase LPIN1 (LPIN1)
5. Eicosapentaenoyl-CoA + DG(20:0/18:2(9Z,12Z)/0:0) => Coenzyme A + TG(20:0/18:2(9Z,12Z)/20:5(5Z,8Z,11Z,14Z,17Z)); catalyst: Diacylglycerol O-acyltransferase 1 (DGAT1)

Linked pathways
Glycolysis via Dihydroxyacetone phosphate

Proteins
Glycerol-3-phosphate acyltransferase 1, mitochondrial (GPAM, Q9HCL2); Glycerol-3-phosphate dehydrogenase [NAD(+)], cytoplasmic (GPD1, P21695); 1-acyl-sn-glycerol-3-phosphate acyltransferase alpha (AGPAT1, Q99943); Diacylglycerol O-acyltransferase 1 (DGAT1, O75907); Phosphatidate phosphatase LPIN1 (LPIN1, Q14693)

Metabolites
Coenzyme A; DG(20:0/18:2(9Z,12Z)/0:0); Dihydroxyacetone phosphate; Eicosanoyl-CoA; Eicosapentaenoyl-CoA; Glycerol 3-phosphate; Hydrogen Ion; LPA(20:0/0:0); Linoleoyl-CoA; NAD; NADH; PA(20:0/18:2(9Z,12Z)); Phosphate; TG(20:0/18:2(9Z,12Z)/20:5(5Z,8Z,11Z,14Z,17Z)); Water

References
PMID 18238778, PMID 21873652, PMID 16214399, PMID 8944226, PMID 24549054, PMID 7772607, PMID 14702039, PMID 17974005

Pathway: De Novo Triacylglycerol Biosynthesis TG(20:0/18:2(9Z,12Z)/20:5(5Z,8Z,11Z,14Z,17Z)) (SMP0019223, PW020098)